filtered-Reactions.tbl (DriesClose/Validation-PaRMMoSaHN): 10-cis-heptadecenoyl-CoA degradation (yeast)
Organism: an organism or community that the file does not name
19 reactions and 2 genes.

- CoA + 3-Oxoadipyl-CoA → Acetyl-CoA + Succinyl-CoA in the cytosol. Succinyl-CoA:acetyl-CoA C-acyltransferase (EC 2.3.1.9, 2.3.1.16), encoded by EABAIN_08110 or EABAIN_09725.
- Acetyl-CoA + Propionyl-CoA ⇌ CoA + 2-Methylacetoacetyl-CoA in the cytosol. acetyl-CoA:propanoyl-CoA 2-C-acetyltransferase (EC 2.3.1.9, 2.3.1.16), encoded by EABAIN_08110 or EABAIN_09725.
- Acetyl-CoA + Butyryl-CoA ⇌ CoA + 3-Oxohexanoyl-CoA in the cytosol. butanoyl-CoA:acetyl-CoA C-butanoyltransferase (EC 2.3.1.9, 2.3.1.16), encoded by EABAIN_08110 or EABAIN_09725.
- Acetyl-CoA + Octanoyl-CoA ⇌ CoA + 3-Oxodecanoyl-CoA in the cytosol. Octanoyl-CoA:acetyl-CoA C-acyltransferase (EC 2.3.1.9, 2.3.1.16), encoded by EABAIN_08110 or EABAIN_09725.
- Acetyl-CoA + Myristoyl-CoA ⇌ CoA + 3-Oxopalmitoyl-CoA in the cytosol. myristoyl-CoA:acetylCoA C-myristoyltransferase (EC 2.3.1.9, 2.3.1.16), encoded by EABAIN_08110 or EABAIN_09725.
- Acetyl-CoA + Decanoyl-CoA ⇌ CoA + 3-Oxododecanoyl-CoA in the cytosol. Decanoyl-CoA:acetyl-CoA C-acyltransferase (EC 2.3.1.9, 2.3.1.16), encoded by EABAIN_08110 or EABAIN_09725.
- Acetyl-CoA + Hexanoyl-CoA ⇌ CoA + 3-Oxooctanoyl-CoA in the cytosol. Hexanoyl-CoA:acetyl-CoA C-acyltransferase (EC 2.3.1.9, 2.3.1.16), encoded by EABAIN_08110 or EABAIN_09725.
- CoA + Benzoyl acetyl-CoA ⇌ H+ + Acetyl-CoA + Benzoyl-CoA in the cytosol. rxn03796 (EC 2.3.1.9, 2.3.1.16), encoded by EABAIN_08110 or EABAIN_09725.
- Acetyl-CoA + Acyl-CoA ⇌ CoA + 3-Oxoacyl-CoA in the cytosol. Acyl-CoA:acetyl-CoA C-acyltransferase (EC 2.3.1.9, 2.3.1.16), encoded by EABAIN_08110 or EABAIN_09725.
- Acetyl-CoA + Lauroyl-CoA ⇌ CoA + 3-Oxotetradecanoyl-CoA in the cytosol. Lauroyl-CoA:acetyl-CoA C-acyltransferase (EC 2.3.1.9, 2.3.1.16), encoded by EABAIN_08110 or EABAIN_09725.
- Acetyl-CoA + OPC6-CoA ⇌ CoA + 3-Oxo-OPC8-CoA in the cytosol. rxn07681 (EC 2.3.1.9, 2.3.1.16), encoded by EABAIN_08110 or EABAIN_09725.
- Acetyl-CoA + OPC4-CoA ⇌ CoA + 3-Oxo-OPC6-CoA in the cytosol. rxn07685 (EC 2.3.1.9, 2.3.1.16), encoded by EABAIN_08110 or EABAIN_09725.
- Acetyl-CoA + (+)-7-Isojasmonic acid CoA ⇌ CoA + 3-Oxo-OPC4-CoA in the cytosol. rxn07689 (EC 2.3.1.9, 2.3.1.16), encoded by EABAIN_08110 or EABAIN_09725.
- Acetyl-CoA + (4Z,7Z,10Z,13Z,16Z,19Z)-Docosahexaenoyl-CoA ⇌ CoA + (6Z,9Z,12Z,15Z,18Z,21Z)-3-Oxotetracosahexa-6,9,12,15,18,21-enoyl-CoA in the cytosol. rxn07727 (EC 2.3.1.9, 2.3.1.16), encoded by EABAIN_08110 or EABAIN_09725.
- Acetyl-CoA + (4Z,7Z,10Z,13Z,16Z)-Docosapentaenoyl-CoA ⇌ CoA + (6Z,9Z,12Z,15Z,18Z)-3-Oxotetracosapenta-6,9,12,15,18-enoyl-CoA in the cytosol. rxn07743 (EC 2.3.1.9, 2.3.1.16), encoded by EABAIN_08110 or EABAIN_09725.
- CoA + 7-Methyl-3-oxo-6-octenoyl-CoA ⇌ Acetyl-CoA + 5-Methylhex-4-enoyl-CoA in the cytosol. 7-methyl-3-oxo-6-octenoyl-CoA:acetyl-CoA C-acyltransferase (EC 2.3.1.9, 2.3.1.16), encoded by EABAIN_08110 or EABAIN_09725.
- CoA + 5-Methyl-3-oxo-4-hexenoyl-CoA ⇌ H+ + Acetyl-CoA + Dimethylacryloyl-CoA in the cytosol. 3-methylcrotonyl-CoA:acetyl-CoA C-acyltransferase (EC 2.3.1.9, 2.3.1.16), encoded by EABAIN_08110 or EABAIN_09725.
- CoA + 3alpha,7alpha-Dihydroxy-5beta-24-oxocholestanoyl-CoA → Propionyl-CoA + Chenodeoxyglycocholoyl-CoA in the cytosol. acetyl-CoA C-acyltransferase, putative / 3-ketoacyl-CoA thiolase, putative (EC 2.3.1.9, 2.3.1.16), encoded by EABAIN_08110 or EABAIN_09725.
- CoA + 3-Oxostearoyl-CoA → H+ + Acetyl-CoA + Palmitoyl-CoA in the cytosol. 3-ketoacyl-CoA thiolase (EC 2.3.1.9, 2.3.1.16), encoded by EABAIN_08110 or EABAIN_09725.

Genes: EABAIN_08110, EABAIN_09725